A KEGG organism pathway
Organism: Luteimonas chenhongjianii (Prokaryotes > Bacteria > other Gammaproteobacteria > Luteimonas)
Genes are placed on KEGG's reference pathway by orthology. The organism may not use every step.
Only part of this genome's gene assignments is listed here. (part 1 of 2)

Reaction sequence 1
Step 1: Phosphoenolpyruvate + D-Erythrose 4-phosphate <=> 2-Dehydro-3-deoxy-D-arabino-heptonate 7-phosphate. Phosphoenolpyruvate + D-Erythrose 4-phosphate + H2O <=> 2-Dehydro-3-deoxy-D-arabino-heptonate 7-phosphate + Orthophosphate (R01826, EC 2.5.1.54). Catalysed by 3-deoxy-7-phosphoheptulonate synthase: CNR27_06330.
Step 2: 2-Dehydro-3-deoxy-D-arabino-heptonate 7-phosphate <=> 3-Dehydroquinate. 2-Dehydro-3-deoxy-D-arabino-heptonate 7-phosphate <=> 3-Dehydroquinate + Orthophosphate (R03083, EC 4.2.3.4). Catalysed by 3-dehydroquinate synthase: CNR27_13520.
Step 3: 3-Dehydroquinate <=> 3-Dehydroshikimate. 3-Dehydroquinate <=> 3-Dehydroshikimate + H2O (R03084, EC 4.2.1.10). Catalysed by 3-dehydroquinate dehydratase II: aroQ (CNR27_04885).
Step 4: 3-Dehydroshikimate <=> Shikimate. Shikimate + NADP+ <=> 3-Dehydroshikimate + NADPH + H+ (R02413, EC 1.1.1.25). Catalysed by shikimate dehydrogenase: CNR27_04020.
Step 5: Shikimate <=> Shikimate 3-phosphate. ATP + Shikimate <=> ADP + Shikimate 3-phosphate (R02412, EC 2.7.1.71). Catalysed by shikimate kinase: aroK (CNR27_13515).
Step 6: Shikimate 3-phosphate <=> 5-O-(1-Carboxyvinyl)-3-phosphoshikimate. Phosphoenolpyruvate + Shikimate 3-phosphate <=> Orthophosphate + 5-O-(1-Carboxyvinyl)-3-phosphoshikimate (R03460, EC 2.5.1.19). Catalysed by 3-phosphoshikimate 1-carboxyvinyltransferase: aroA (CNR27_09160).
Step 7: 5-O-(1-Carboxyvinyl)-3-phosphoshikimate <=> Chorismate. 5-O-(1-Carboxyvinyl)-3-phosphoshikimate <=> Chorismate + Orthophosphate (R01714, EC 4.2.3.5). Catalysed by chorismate synthase: CNR27_06940.

Reaction sequence 2 (genes listed for only part of it)
Step 1: 5-Phospho-alpha-D-ribose 1-diphosphate <=> 1-(5-Phospho-D-ribosyl)-ATP. Reaction R01071.
Step 2: 1-(5-Phospho-D-ribosyl)-ATP <=> Phosphoribosyl-AMP. 1-(5-Phospho-D-ribosyl)-ATP + H2O <=> Phosphoribosyl-AMP + Diphosphate (R04035, EC 3.6.1.31). Catalysed by phosphoribosyl-AMP cyclohydrolase / phosphoribosyl-ATP pyrophosphohydrolase: CNR27_08140.
Step 3: Phosphoribosyl-AMP <=> 5-(5-Phospho-D-ribosylaminoformimino)-1-(5-phosphoribosyl)-imidazole-4-carboxamide. Phosphoribosyl-AMP + H2O <=> 5-(5-Phospho-D-ribosylaminoformimino)-1-(5-phosphoribosyl)-imidazole-4-carboxamide (R04037, EC 3.5.4.19). Catalysed by phosphoribosyl-AMP cyclohydrolase / phosphoribosyl-ATP pyrophosphohydrolase: CNR27_08140.
Step 4: 5-(5-Phospho-D-ribosylaminoformimino)-1-(5-phosphoribosyl)-imidazole-4-carboxamide <=> N-(5'-Phospho-D-1'-ribulosylformimino)-5-amino-1-(5''-phospho-D-ribosyl)-4-imidazolecarboxamide (R04640, EC 5.3.1.16). Catalysed by phosphoribosylformimino-5-aminoimidazole carboxamide ribotide isomerase: hisA (CNR27_08130).
Step 5: N-(5'-Phospho-D-1'-ribulosylformimino)-5-amino-1-(5''-phospho-D-ribosyl)-4-imidazolecarboxamide <=> D-erythro-1-(Imidazol-4-yl)glycerol 3-phosphate. N-(5'-Phospho-D-1'-ribulosylformimino)-5-amino-1-(5''-phospho-D-ribosyl)-4-imidazolecarboxamide + L-Glutamine <=> D-erythro-1-(Imidazol-4-yl)glycerol 3-phosphate + 1-(5'-Phosphoribosyl)-5-amino-4-imidazolecarboxamide + L-Glutamate (R04558, EC 4.3.2.10). Catalysed by imidazole glycerol-phosphate synthase subunit HisF: CNR27_08135; imidazole glycerol-phosphate synthase subunit HisH: hisH (CNR27_08125).
Step 6: D-erythro-1-(Imidazol-4-yl)glycerol 3-phosphate <=> 3-(Imidazol-4-yl)-2-oxopropyl phosphate. Reaction R03457.
Step 7: 3-(Imidazol-4-yl)-2-oxopropyl phosphate <=> L-Histidinol phosphate. L-Histidinol phosphate + 2-Oxoglutarate <=> 3-(Imidazol-4-yl)-2-oxopropyl phosphate + L-Glutamate (R03243, EC 2.6.1.9). Catalysed by histidinol-phosphate aminotransferase: CNR27_08115.
Step 8: L-Histidinol phosphate <=> L-Histidinol. Reaction R03013.
Step 9: L-Histidinol <=> L-Histidinal. L-Histidinol + NAD+ <=> L-Histidinal + NADH + H+ (R03012, EC 1.1.1.23). Catalysed by histidinol dehydrogenase: hisD (CNR27_08110).
Step 10: L-Histidinal <=> L-Histidine. L-Histidinal + H2O + NAD+ <=> L-Histidine + NADH + H+ (R01163, EC 1.1.1.23). Catalysed by histidinol dehydrogenase: hisD.

Reaction sequence 3 (genes listed for only part of it)
Step 1: GTP <=> 2,5-Diamino-6-(5-phospho-D-ribosylamino)pyrimidin-4(3H)-one. GTP + 4 H2O <=> Formate + 2,5-Diamino-6-(5-phospho-D-ribosylamino)pyrimidin-4(3H)-one + 2 Orthophosphate (R00425, EC 3.5.4.25). Catalysed by 3,4-dihydroxy 2-butanone 4-phosphate synthase / GTP cyclohydrolase II: ribB (CNR27_05185).
Step 2: 2,5-Diamino-6-(5-phospho-D-ribosylamino)pyrimidin-4(3H)-one <=> 5-Amino-6-(5'-phosphoribosylamino)uracil. 2,5-Diamino-6-(5-phospho-D-ribosylamino)pyrimidin-4(3H)-one + H2O <=> 5-Amino-6-(5'-phosphoribosylamino)uracil + Ammonia (R03459, EC 3.5.4.26). Catalysed by diaminohydroxyphosphoribosylaminopyrimidine deaminase / 5-amino-6-(5-phosphoribosylamino)uracil reductase: ribD (CNR27_05175).
Step 3: 5-Amino-6-(5'-phosphoribosylamino)uracil <=> 5-Amino-6-(5'-phospho-D-ribitylamino)uracil. 5-Amino-6-(5'-phospho-D-ribitylamino)uracil + NADP+ <=> 5-Amino-6-(5'-phosphoribosylamino)uracil + NADPH + H+ (R03458, EC 1.1.1.193). Catalysed by diaminohydroxyphosphoribosylaminopyrimidine deaminase / 5-amino-6-(5-phosphoribosylamino)uracil reductase: ribD.
Step 4: 5-Amino-6-(5'-phospho-D-ribitylamino)uracil <=> 5-Amino-6-(1-D-ribitylamino)uracil. Reaction R07280.
Step 5: New starting compound: D-Ribulose 5-phosphate <=> L-3,4-Dihydroxybutan-2-one 4-phosphate. D-Ribulose 5-phosphate <=> L-3,4-Dihydroxybutan-2-one 4-phosphate + Formate (R07281, EC 4.1.99.12). Catalysed by 3,4-dihydroxy 2-butanone 4-phosphate synthase / GTP cyclohydrolase II: ribB.
Step 6: 5-Amino-6-(1-D-ribitylamino)uracil + L-3,4-Dihydroxybutan-2-one 4-phosphate <=> 6,7-Dimethyl-8-(D-ribityl)lumazine. Reaction R04457.
Step 7: 6,7-Dimethyl-8-(D-ribityl)lumazine <=> Riboflavin. Reaction R00066.
Step 8: Riboflavin <=> FMN. ATP + Riboflavin <=> ADP + FMN (R00549, EC 2.7.1.26). Catalysed by riboflavin kinase / FMN adenylyltransferase: CNR27_07375.
Step 9: FMN <=> FAD. ATP + FMN <=> Diphosphate + FAD (R00161, EC 2.7.7.2). Catalysed by riboflavin kinase / FMN adenylyltransferase: CNR27_07375.

Reaction sequence 4
Step 1: L-Aspartate <=> 4-Phospho-L-aspartate. ATP + L-Aspartate <=> ADP + 4-Phospho-L-aspartate (R00480, EC 2.7.2.4). Catalysed by bifunctional aspartokinase / homoserine dehydrogenase 1: CNR27_01030; bifunctional diaminopimelate decarboxylase / aspartate kinase: CNR27_12545.
Step 2: 4-Phospho-L-aspartate <=> L-Aspartate 4-semialdehyde. L-Aspartate 4-semialdehyde + Orthophosphate + NADP+ <=> 4-Phospho-L-aspartate + NADPH + H+ (R02291, EC 1.2.1.11). Catalysed by aspartate-semialdehyde dehydrogenase: CNR27_06950.
Step 3: L-Aspartate 4-semialdehyde <=> L-Homoserine. L-Homoserine + NAD+ <=> L-Aspartate 4-semialdehyde + NADH + H+ (R01773, EC 1.1.1.3). Catalysed by homoserine dehydrogenase: CNR27_13595; bifunctional aspartokinase / homoserine dehydrogenase 1: CNR27_01030. Alternatively: L-Homoserine + NADP+ <=> L-Aspartate 4-semialdehyde + NADPH + H+ (R01775, EC 1.1.1.3). Catalysed by homoserine dehydrogenase: CNR27_13595; bifunctional aspartokinase / homoserine dehydrogenase 1: CNR27_01030.
Step 4: L-Homoserine <=> O-Phospho-L-homoserine. ATP + L-Homoserine <=> ADP + O-Phospho-L-homoserine (R01771, EC 2.7.1.39). Catalysed by homoserine kinase: CNR27_01035.
Step 5: O-Phospho-L-homoserine <=> L-Threonine. O-Phospho-L-homoserine + H2O <=> L-Threonine + Orthophosphate (R01466, EC 4.2.3.1). Catalysed by threonine synthase: CNR27_01040.

Reaction sequence 5 (genes listed for only part of it)
Step 1: Geranylgeranyl diphosphate <=> Prephytoene diphosphate. 2 Geranylgeranyl diphosphate <=> Diphosphate + Prephytoene diphosphate (R02065, EC 2.5.1.32). Catalysed by 15-cis-phytoene synthase: CNR27_10975.
Step 2: Prephytoene diphosphate <=> 15-cis-Phytoene. Prephytoene diphosphate <=> Diphosphate + 15-cis-Phytoene (R04218, EC 2.5.1.32). Catalysed by 15-cis-phytoene synthase: CNR27_10975.
Step 3: 15-cis-Phytoene <=> 15,9'-dicis-Phytofluene. Reaction R09653.
Step 4: 15,9'-dicis-Phytofluene <=> 9,15,9'-tricis-zeta-Carotene. Reaction R09654.
Step 5: 9,15,9'-tricis-zeta-Carotene <=> 9,9'-dicis-zeta-Carotene. Reaction R09655.
Step 6: 9,9'-dicis-zeta-Carotene <=> 7,9,9'-tricis-Neurosporene. Reaction R09656.
Step 7: 7,9,9'-tricis-Neurosporene <=> 7,9,7',9'-tetracis-Lycopene. Reaction R09658.
Step 8: 7,9,7',9'-tetracis-Lycopene <=> Lycopene. Reaction R07512.
Step 9: From the product of step 2: 15-cis-Phytoene <=> all-trans-Phytofluene. 15-cis-Phytoene + Acceptor <=> all-trans-Phytofluene + Reduced acceptor (R09692, EC 1.3.99.28, 1.3.99.29, 1.3.99.31). Catalysed by phytoene desaturase: CNR27_10980.
Step 10: all-trans-Phytofluene <=> all-trans-zeta-Carotene. all-trans-Phytofluene + Acceptor <=> all-trans-zeta-Carotene + Reduced acceptor (R04787, EC 1.3.99.28, 1.3.99.29, 1.3.99.31). Catalysed by phytoene desaturase: CNR27_10980.
Step 11: all-trans-zeta-Carotene <=> all-trans-Neurosporene. all-trans-zeta-Carotene + Reduced acceptor + Oxygen <=> all-trans-Neurosporene + 2 H2O + Acceptor (R04798, EC 1.3.99.26, 1.3.99.28, 1.3.99.31). Catalysed by phytoene desaturase: CNR27_10980.
Step 12: all-trans-Neurosporene <=> Lycopene. all-trans-Neurosporene + Reduced acceptor + Oxygen <=> Lycopene + Acceptor + 2 H2O (R04800, EC 1.3.99.26, 1.3.99.31). Catalysed by phytoene desaturase: CNR27_10980.

Reaction sequence 6 (genes listed for only part of it)
Step 1: Acetyl-CoA + Oxaloacetate <=> Citrate. Citrate + CoA <=> Acetyl-CoA + H2O + Oxaloacetate (R00351, EC 2.3.3.1, 2.3.3.5). Catalysed by citrate synthase: gltA (CNR27_05500), CNR27_06370; 2-methylcitrate synthase: CNR27_06385.
Step 2: Citrate <=> cis-Aconitate. Citrate <=> cis-Aconitate + H2O (R01325, EC 4.2.1.3). Catalysed by aconitate hydratase 2 / 2-methylisocitrate dehydratase: CNR27_09515; aconitate hydratase A / 2-methylisocitrate dehydratase: acnA (CNR27_09500).
Step 3: cis-Aconitate <=> Isocitrate. Isocitrate <=> cis-Aconitate + H2O (R01900, EC 4.2.1.3). Catalysed by aconitate hydratase 2 / 2-methylisocitrate dehydratase: CNR27_09515; aconitate hydratase A / 2-methylisocitrate dehydratase: acnA.
Step 4: Isocitrate <=> Glyoxylate. Reaction R00479.
Step 5: Acetyl-CoA + Glyoxylate <=> (S)-Malate. (S)-Malate + CoA <=> Acetyl-CoA + H2O + Glyoxylate (R00472, EC 2.3.3.9). Catalysed by malate synthase: CNR27_02905.
Step 6: (S)-Malate <=> Oxaloacetate. (S)-Malate + NAD+ <=> Oxaloacetate + NADH + H+ (R00342, EC 1.1.1.37). Catalysed by malate dehydrogenase: CNR27_06360.

Reaction sequence 7
Step 1: 3-Methyl-2-oxobutanoic acid + Acetyl-CoA <=> alpha-Isopropylmalate. alpha-Isopropylmalate + CoA <=> Acetyl-CoA + 3-Methyl-2-oxobutanoic acid + H2O (R01213, EC 2.3.3.13). Catalysed by 2-isopropylmalate synthase: CNR27_01080.
Step 2: alpha-Isopropylmalate <=> (2R,3S)-3-Isopropylmalate. alpha-Isopropylmalate <=> 2-Isopropylmaleate + H2O (R03968, EC 4.2.1.33). Catalysed by 3-isopropylmalate/(R)-2-methylmalate dehydratase large subunit: leuC (CNR27_01085); 3-isopropylmalate/(R)-2-methylmalate dehydratase small subunit: leuD (CNR27_01090). Then: (2R,3S)-3-Isopropylmalate <=> 2-Isopropylmaleate + H2O (R04001, EC 4.2.1.33). Catalysed by 3-isopropylmalate/(R)-2-methylmalate dehydratase large subunit: leuC; 3-isopropylmalate/(R)-2-methylmalate dehydratase small subunit: leuD.
Step 3: (2R,3S)-3-Isopropylmalate => 4-Methyl-2-oxopentanoate. (2R,3S)-3-Isopropylmalate + NAD+ <=> (2S)-2-Isopropyl-3-oxosuccinate + NADH + H+ (R04426, EC 1.1.1.85). Catalysed by 3-isopropylmalate dehydrogenase: leuB (CNR27_01095). Then: 4-Methyl-2-oxopentanoate + CO2 <=> (2S)-2-Isopropyl-3-oxosuccinate (R01652). Non-enzymatic.

Reaction sequence 8
Step 1: D-Glucose 1-phosphate <=> dTDP-glucose. dTTP + D-Glucose 1-phosphate <=> Diphosphate + dTDP-glucose (R02328, EC 2.7.7.24). Catalysed by glucose-1-phosphate thymidylyltransferase: rfbA (CNR27_14710).
Step 2: dTDP-glucose <=> dTDP-4-oxo-6-deoxy-D-glucose. dTDP-glucose <=> dTDP-4-oxo-6-deoxy-D-glucose + H2O (R06513, EC 4.2.1.46). Catalysed by dTDP-glucose 4,6-dehydratase: rfbB (CNR27_14715).
Step 3: dTDP-4-oxo-6-deoxy-D-glucose <=> dTDP-4-dehydro-beta-L-rhamnose (R06514, EC 5.1.3.13). Catalysed by dTDP-4-dehydrorhamnose 3,5-epimerase: rfbC (CNR27_14705).
Step 4: dTDP-4-dehydro-beta-L-rhamnose <=> dTDP-L-rhamnose. dTDP-L-rhamnose + NADP+ <=> dTDP-4-dehydro-beta-L-rhamnose + NADPH + H+ (R02777, EC 1.1.1.133). Catalysed by dTDP-4-dehydrorhamnose reductase: rfbD (CNR27_14700).

Reaction sequence 9
Step 1: Chorismate <=> Prephenate (R01715, EC 5.4.99.5). Catalysed by chorismate mutase / prephenate dehydratase: CNR27_09155.
Step 2: Prephenate <=> Phenylpyruvate. Prephenate <=> Phenylpyruvate + H2O + CO2 (R01373, EC 4.2.1.51). Catalysed by chorismate mutase / prephenate dehydratase: CNR27_09155.
Step 3: Phenylpyruvate <=> L-Phenylalanine. L-Phenylalanine + 2-Oxoglutarate <=> Phenylpyruvate + L-Glutamate (R00694, EC 2.6.1.1, 2.6.1.57, 2.6.1.9). Catalysed by aspartate aminotransferase: CNR27_06355; histidinol-phosphate aminotransferase: CNR27_08115; aromatic-amino-acid transaminase: CNR27_02420.

Reaction sequence 10 (genes listed for only part of it)
Step 1: Lycopene <=> gamma-Carotene (R05341, EC 5.5.1.19). Catalysed by lycopene beta-cyclase: crtY (CNR27_10985).
Step 2: gamma-Carotene <=> beta-Carotene (R03824, EC 5.5.1.19). Catalysed by lycopene beta-cyclase: crtY.
Step 3: beta-Carotene <=> beta-Cryptoxanthin. Reaction R07558.
Step 4: beta-Cryptoxanthin <=> Zeaxanthin. Reaction R07559.

Reaction sequence 11 (genes listed for only part of it)
Step 1: Chorismate <=> 4-Hydroxybenzoate. 4-Hydroxybenzoate + Pyruvate <=> Chorismate (R01302, EC 4.1.3.40). Catalysed by chorismate lyase / 3-hydroxybenzoate synthase: CNR27_04035.
Step 2: 4-Hydroxybenzoate + all-trans-Polyprenyl diphosphate <=> 4-Hydroxy-3-polyprenylbenzoate. all-trans-Polyprenyl diphosphate + 4-Hydroxybenzoate <=> 4-Hydroxy-3-polyprenylbenzoate + Diphosphate (R05000, EC 2.5.1.39). Catalysed by 4-hydroxybenzoate polyprenyltransferase: ubiA (CNR27_02045).
Step 3: 4-Hydroxy-3-polyprenylbenzoate <=> 2-Polyprenylphenol. Reaction R04985.
Step 4: 2-Polyprenylphenol <=> 2-Polyprenyl-6-hydroxyphenol. Reaction R08768.
Step 5: 2-Polyprenyl-6-hydroxyphenol <=> 2-Polyprenyl-6-methoxyphenol. 2-Polyprenyl-6-hydroxyphenol + S-Adenosyl-L-methionine <=> 2-Polyprenyl-6-methoxyphenol + S-Adenosyl-L-homocysteine (R08769, EC 2.1.1.222). Catalysed by 2-polyprenyl-6-hydroxyphenyl methylase / 3-demethylubiquinone-9 3-methyltransferase: CNR27_09370.
Step 6: 2-Polyprenyl-6-methoxyphenol <=> 2-Methoxy-6-all-trans-polyprenyl-1,4-benzoquinol. 2-Polyprenyl-6-methoxyphenol + Oxygen <=> 2-Methoxy-6-all-trans-polyprenyl-1,4-benzoquinol + H2O (R12658, EC 1.14.13.-). Catalysed by 2-octaprenyl-6-methoxyphenol hydroxylase: CNR27_05840.
Step 7: 2-Methoxy-6-all-trans-polyprenyl-1,4-benzoquinol <=> 5-Methoxy-2-methyl-3-(all-trans-polyprenyl)benzene-1,4-diol. S-Adenosyl-L-methionine + 2-Methoxy-6-all-trans-polyprenyl-1,4-benzoquinol <=> S-Adenosyl-L-homocysteine + 5-Methoxy-2-methyl-3-(all-trans-polyprenyl)benzene-1,4-diol (R09737, EC 2.1.1.201). Catalysed by demethylmenaquinone methyltransferase / 2-methoxy-6-polyprenyl-1,4-benzoquinol methylase: CNR27_04405.
Step 8: 5-Methoxy-2-methyl-3-(all-trans-polyprenyl)benzene-1,4-diol <=> 3-Demethylubiquinol. 5-Methoxy-2-methyl-3-(all-trans-polyprenyl)benzene-1,4-diol + Reduced acceptor + Oxygen <=> 3-Demethylubiquinol + Acceptor + H2O (R12067, EC 1.14.99.60). Catalysed by 3-demethoxyubiquinol 3-hydroxylase: CNR27_05845; 3-demethoxyubiquinol 3-hydroxylase: CNR27_14925.
Step 9: 3-Demethylubiquinol <=> Ubiquinol. S-Adenosyl-L-methionine + 3-Demethylubiquinol <=> S-Adenosyl-L-homocysteine + Ubiquinol (R12657, EC 2.1.1.64). Catalysed by 2-polyprenyl-6-hydroxyphenyl methylase / 3-demethylubiquinone-9 3-methyltransferase: CNR27_09370.

Reaction sequence 12 (genes listed for only part of it)
Step 1: L-Aspartate <=> 4-Phospho-L-aspartate. Reaction R00480 (CNR27_01030, CNR27_12545), as in step 1 of reaction sequence 4.
Step 2: 4-Phospho-L-aspartate <=> L-Aspartate 4-semialdehyde. Reaction R02291 (CNR27_06950), as in step 2 of reaction sequence 4.
Step 3: L-Aspartate 4-semialdehyde <=> (2S,4S)-4-Hydroxy-2,3,4,5-tetrahydrodipicolinate. L-Aspartate 4-semialdehyde + Pyruvate <=> (2S,4S)-4-Hydroxy-2,3,4,5-tetrahydrodipicolinate + H2O (R10147, EC 4.3.3.7). Catalysed by 4-hydroxy-tetrahydrodipicolinate synthase: CNR27_06760.
Step 4: (2S,4S)-4-Hydroxy-2,3,4,5-tetrahydrodipicolinate <=> 2,3,4,5-Tetrahydrodipicolinate. Reaction R04198 or R04199.
Step 5: 2,3,4,5-Tetrahydrodipicolinate <=> LL-2,6-Diaminoheptanedioate. Reaction R07613.
Step 6: LL-2,6-Diaminoheptanedioate <=> meso-2,6-Diaminoheptanedioate (R02735, EC 5.1.1.7). Catalysed by diaminopimelate epimerase: CNR27_04345.
Step 7: meso-2,6-Diaminoheptanedioate <=> L-Lysine. meso-2,6-Diaminoheptanedioate <=> L-Lysine + CO2 (R00451, EC 4.1.1.20). Catalysed by bifunctional diaminopimelate decarboxylase / aspartate kinase: CNR27_12545.

Reaction sequence 13 (genes listed for only part of it)
Step 1: Chorismate <=> Anthranilate. Chorismate + Ammonia <=> Anthranilate + Pyruvate + H2O (R00985, EC 4.1.3.27). Catalysed by anthranilate synthase component I: CNR27_14975; anthranilate synthase component II: CNR27_14965. Alternatively: Chorismate + L-Glutamine <=> Anthranilate + Pyruvate + L-Glutamate (R00986, EC 4.1.3.27). Catalysed by anthranilate synthase component I: CNR27_14975; anthranilate synthase component II: CNR27_14965.
Step 2: Anthranilate <=> N-(5-Phospho-D-ribosyl)anthranilate. N-(5-Phospho-D-ribosyl)anthranilate + Diphosphate <=> Anthranilate + 5-Phospho-alpha-D-ribose 1-diphosphate (R01073, EC 2.4.2.18). Catalysed by anthranilate phosphoribosyltransferase: trpD (CNR27_14960).
Step 3: N-(5-Phospho-D-ribosyl)anthranilate <=> 1-(2-Carboxyphenylamino)-1-deoxy-D-ribulose 5-phosphate (R03509, EC 5.3.1.24). Catalysed by phosphoribosylanthranilate isomerase: CNR27_06965.
Step 4: 1-(2-Carboxyphenylamino)-1-deoxy-D-ribulose 5-phosphate <=> Indoleglycerol phosphate. Reaction R03508.
Step 5: Indoleglycerol phosphate <=> L-Tryptophan. L-Serine + Indoleglycerol phosphate <=> L-Tryptophan + D-Glyceraldehyde 3-phosphate + H2O (R02722, EC 4.2.1.20). Catalysed by tryptophan synthase alpha chain: CNR27_06980; tryptophan synthase beta chain: trpB (CNR27_06975).

Further reactions
* 3-Oxo-OPC8-CoA <=> OPC6-CoA. OPC6-CoA + Acetyl-CoA <=> CoA + 3-Oxo-OPC8-CoA (R07891, EC 2.3.1.16). Catalysed by acetyl-CoA acyltransferase: CNR27_09430.
* 3-Oxo-OPC6-CoA <=> OPC4-CoA. OPC4-CoA + Acetyl-CoA <=> CoA + 3-Oxo-OPC6-CoA (R07895, EC 2.3.1.16). Catalysed by acetyl-CoA acyltransferase: CNR27_09430.
* 3-Oxo-OPC4-CoA <=> (+)-7-Isojasmonic acid CoA. (+)-7-Isojasmonic acid CoA + Acetyl-CoA <=> CoA + 3-Oxo-OPC4-CoA (R07899, EC 2.3.1.16). Catalysed by acetyl-CoA acyltransferase: CNR27_09430.
* Acetyl-CoA <=> Acetoacetyl-CoA. 2 Acetyl-CoA <=> CoA + Acetoacetyl-CoA (R00238, EC 2.3.1.16). Catalysed by acetyl-CoA acyltransferase: CNR27_09430.
* Chorismate <=> Isochorismate (R01717, EC 5.4.4.2). Catalysed by isochorismate synthase: CNR27_12330.
* 1,4-Dihydroxy-2-naphthoyl-CoA <=> 1,4-Dihydroxy-2-naphthoate. 1,4-Dihydroxy-2-naphthoyl-CoA + H2O <=> 1,4-Dihydroxy-2-naphthoate + CoA (R07262, EC 3.1.2.28). Catalysed by 1,4-dihydroxy-2-naphthoyl-CoA hydrolase: CNR27_02225.
* (R)-2,3-Dihydroxy-3-methylbutanoate <=> 3-Methyl-2-oxobutanoic acid. (R)-2,3-Dihydroxy-3-methylbutanoate <=> 3-Methyl-2-oxobutanoic acid + H2O (R04441, EC 4.2.1.9). Catalysed by dihydroxy-acid dehydratase: CNR27_01100.
* (R)-2,3-Dihydroxy-3-methylpentanoate <=> (S)-3-Methyl-2-oxopentanoic acid. (R)-2,3-Dihydroxy-3-methylpentanoate <=> (S)-3-Methyl-2-oxopentanoic acid + H2O (R05070, EC 4.2.1.9). Catalysed by dihydroxy-acid dehydratase: CNR27_01100.
* (S)-4-Amino-5-oxopentanoate <=> 5-Aminolevulinate. 5-Aminolevulinate <=> (S)-4-Amino-5-oxopentanoate (R02272, EC 5.4.3.8). Catalysed by glutamate-1-semialdehyde 2,1-aminomutase: hemL (CNR27_01510).
* Uroporphyrinogen III <=> Coproporphyrinogen III. Uroporphyrinogen III <=> Coproporphyrinogen III + 4 CO2 (R03197, EC 4.1.1.37). Catalysed by uroporphyrinogen decarboxylase: CNR27_13530.
* 2-Phosphoglycolate <=> Glycolate. 2-Phosphoglycolate + H2O <=> Glycolate + Orthophosphate (R01334, EC 3.1.3.18). Catalysed by phosphoglycolate phosphatase: gph (CNR27_01285).
* Hydrogen peroxide <=> Oxygen. 2 Hydrogen peroxide <=> Oxygen + 2 H2O (R00009, EC 1.11.1.6). Catalysed by catalase: CNR27_07295.
* Glycine <=> L-Serine. 5,10-Methylenetetrahydrofolate + Glycine + H2O <=> Tetrahydrofolate + L-Serine (R00945, EC 2.1.2.1). Catalysed by glycine hydroxymethyltransferase: glyA (CNR27_05165).
* Hydroxypyruvate <=> D-Glycerate. D-Glycerate + NAD+ <=> Hydroxypyruvate + NADH + H+ (R01388, EC 1.1.1.81). Catalysed by glyoxylate/hydroxypyruvate/2-ketogluconate reductase: CNR27_06945.
* Hydroxypyruvate <=> D-Glycerate. D-Glycerate + NADP+ <=> Hydroxypyruvate + NADPH + H+ (R01392, EC 1.1.1.79, 1.1.1.81). Catalysed by glyoxylate/hydroxypyruvate/2-ketogluconate reductase: CNR27_06945.
* D-Glycerate <=> 3-Phospho-D-glycerate. ATP + D-Glycerate <=> ADP + 3-Phospho-D-glycerate (R01514, EC 2.7.1.31). Catalysed by D-glycerate 3-kinase: CNR27_13510.
* Glycine <=> Ammonia. Glycine + Tetrahydrofolate + NAD+ <=> 5,10-Methylenetetrahydrofolate + Ammonia + CO2 + NADH + H+ (R01221, EC 1.4.1.27). Catalysed by glycine cleavage system P protein (glycine dehydrogenase): CNR27_11835; dihydrolipoyl dehydrogenase: lpdA (CNR27_00505), lpdA (CNR27_10145); glycine cleavage system T protein (aminomethyltransferase): gcvT (CNR27_13720); glycine cleavage system H protein: gcvH (CNR27_13715).
* Demethylmenaquinol <=> Menaquinol. Demethylmenaquinol + S-Adenosyl-L-methionine <=> Menaquinol + S-Adenosyl-L-homocysteine (R09736, EC 2.1.1.163). Catalysed by demethylmenaquinone methyltransferase / 2-methoxy-6-polyprenyl-1,4-benzoquinol methylase: CNR27_04405.
* 3,4-Dihydroxy-L-phenylalanine <=> 4,5-seco-Dopa. 3,4-Dihydroxy-L-phenylalanine + Oxygen <=> 4,5-seco-Dopa (R08836, EC 1.13.11.-). Catalysed by 4,5-DOPA dioxygenase extradiol: CNR27_13060.
* D-Mannose 6-phosphate <=> D-Mannose 1-phosphate (R01818, EC 5.4.2.8). Catalysed by phosphomannomutase / phosphoglucomutase: CNR27_02850, CNR27_14690.
* 2-C-Methyl-D-erythritol 4-phosphate <=> 4-(Cytidine 5'-diphospho)-2-C-methyl-D-erythritol. 2-C-Methyl-D-erythritol 4-phosphate + CTP <=> 4-(Cytidine 5'-diphospho)-2-C-methyl-D-erythritol + Diphosphate (R05633, EC 2.7.7.60). Catalysed by 2-C-methyl-D-erythritol 4-phosphate cytidylyltransferase: CNR27_06670.
* 2-Phospho-4-(cytidine 5'-diphospho)-2-C-methyl-D-erythritol <=> 2-C-Methyl-D-erythritol 2,4-cyclodiphosphate. 2-Phospho-4-(cytidine 5'-diphospho)-2-C-methyl-D-erythritol <=> 2-C-Methyl-D-erythritol 2,4-cyclodiphosphate + CMP (R05637, EC 4.6.1.12). Catalysed by 2-C-methyl-D-erythritol 2,4-cyclodiphosphate synthase: CNR27_06675.
* Anthraniloyl-CoA <=> 2-Methylquinolin-4-ol. Anthraniloyl-CoA + 2 Malonyl-CoA <=> 2-Methylquinolin-4-ol + 3 CO2 + 3 CoA (R12049, EC 2.3.1.-). Catalysed by acyl carrier protein: CNR27_07980.
* Indoleglycerol phosphate <=> Indole. Indoleglycerol phosphate <=> Indole + D-Glyceraldehyde 3-phosphate (R02340, EC 4.2.1.20). Catalysed by tryptophan synthase alpha chain: CNR27_06980; tryptophan synthase beta chain: trpB.
* Ammonia <=> L-Glutamine. ATP + L-Glutamate + Ammonia <=> ADP + Orthophosphate + L-Glutamine (R00253, EC 6.3.1.2). Catalysed by glutamine synthetase: glnA (CNR27_02385).
* L-Glutamine <=> Carbamoyl phosphate. 2 ATP + L-Glutamine + HCO3- + H2O <=> 2 ADP + Orthophosphate + L-Glutamate + Carbamoyl phosphate (R00575, EC 6.3.5.5). Catalysed by carbamoyl-phosphate synthase large subunit: carB (CNR27_09285).
* N-(L-Arginino)succinate <=> L-Arginine. N-(L-Arginino)succinate <=> Fumarate + L-Arginine (R01086, EC 4.3.2.1). Catalysed by argininosuccinate lyase: argH (CNR27_08025).
* 3-Methyl-2-oxobutanoic acid <=> 2-Dehydropantoate. 5,10-Methylenetetrahydrofolate + 3-Methyl-2-oxobutanoic acid + H2O <=> Tetrahydrofolate + 2-Dehydropantoate (R01226, EC 2.1.2.11). Catalysed by 3-methyl-2-oxobutanoate hydroxymethyltransferase: panB (CNR27_06790).
* (R)-Pantoate + beta-Alanine <=> Pantothenate. ATP + (R)-Pantoate + beta-Alanine <=> AMP + Diphosphate + Pantothenate (R02473, EC 6.3.2.1). Catalysed by pantoate--beta-alanine ligase: CNR27_06795.
* delta-Carotene <=> alpha-Carotene (R06962, EC 5.5.1.19). Catalysed by lycopene beta-cyclase: crtY.
* Prephenate <=> L-Arogenate. Oxaloacetate + L-Arogenate <=> L-Aspartate + Prephenate (R01731, EC 2.6.1.57). Catalysed by aromatic-amino-acid transaminase: CNR27_02420.
* L-Arogenate <=> L-Phenylalanine. L-Arogenate <=> L-Phenylalanine + H2O + CO2 (R00691, EC 4.2.1.51). Catalysed by chorismate mutase / prephenate dehydratase: CNR27_09155.
* O-Acetyl-L-serine + Hydrogen sulfide <=> L-Cysteine. O-Acetyl-L-serine + Hydrogen sulfide <=> L-Cysteine + Acetate (R00897, EC 2.5.1.47). Catalysed by cysteine synthase: CNR27_03630, cysK (CNR27_13940).
* L-Histidine => Hercynine. L-Histidine + 3 S-Adenosyl-L-methionine + H+ <=> Hercynine + 3 S-Adenosyl-L-homocysteine (R01169, EC 2.1.1.44). Catalysed by L-histidine Nalpha-methyltransferase: egtD (CNR27_02125).
* trans,trans-Farnesyl diphosphate <=> di-trans,poly-cis-Undecaprenyl diphosphate. trans,trans-Farnesyl diphosphate + 8 Isopentenyl diphosphate <=> di-trans,poly-cis-Undecaprenyl diphosphate + 8 Diphosphate (R06447, EC 2.5.1.31). Catalysed by undecaprenyl diphosphate synthase: uppS (CNR27_11860).

This pathway is Biosynthesis of secondary metabolites - Luteimonas chenhongjianii.
KEGG pathway lum01110
Class: Pathway map
